One subsystem of Generated by homology with MetaCyc database (JunGeng/Microbiota-D3), a genome-scale metabolic model of Haemophilus haemolyticus: 4 reactions and 8 genes.

reaction | equation | compartment | EC | gene rule | PMID
fumarase;fumarate hydratase;fumarase C;fumarase A;fumarase B | (S)-malate ⇌ fumarate + H2O | system | 4.2.1.2 | WP_005645450.1 | -
fumarate reductase | fumarate + MQH2 ⇌ Menaquinones + succinate | system | 1.3.5.4 | WP_005645925.1 or WP_005645965.1 or WP_005645977.1 or WP_005646000.1 | -
succinyl-CoA synthetase (ADP-forming);succinate-CoA ligase;Succinyl-CoA ligase;succinyl-CoA ligase | ATP + CoA + succinate ⇌ ADP + phosphate + succinyl-CoA | system | 6.2.1.5 | WP_005646523.1 or WP_005646630.1 | -
malate dehydrogenase;malate dehydrogenase (NAD-linked);malate dehydrogenase (NAD) | (S)-malate + NAD+ ⇌ NADH + oxaloacetate + H+ | system | 1.1.1.37 | WP_005646648.1 | -

Genes: WP_005645450.1, WP_005645925.1, WP_005645965.1, WP_005645977.1, WP_005646000.1, WP_005646523.1, WP_005646630.1, WP_005646648.1

Subsystem: incomplete reductive TCA cycle